One subsystem of AGORA2 Helicobacter pylori Hp A 6, a genome-scale metabolic model of Helicobacter pylori Hp A 6, version 2.01: 10 reactions and 1 gene.
Reactions are grouped by the subsystem they have in other AGORA2 strains.

1. Cobinamide adenyltransferase, EC 2.5.1.17
   ATP + Cobinamide + H+ <-> Adenosyl cobinamide + triphosphate(5-)  (cytoplasm)

2. Adenosyl cobinamide kinase, EC 2.7.1.156
   Adenosyl cobinamide + ATP -> Adenosyl cobinamide phosphate + ADP + H+  (cytoplasm)

3. Adenosyl cobinamide phosphate guanyltransferase, EC 2.7.1.156
   Adenosyl cobinamide phosphate + GTP + H+ -> Adenosine-GDP-cobinamide + Diphosphate  (cytoplasm)

4. Adenosylcobalamin 5-phosphate synthase, EC 3.1.3.73
   Adenosine-GDP-cobinamide + N1-(alpha-D-ribosyl)-5,6-dimethylbenzimidazole -> Adenosylcobalamin + GMP + H+  (cytoplasm)

5. Oxygen Independent coproporphyrinogen-III oxidase, EC 1.3.99.22
   2 S-Adenosyl-L-methionine + Coproporphyrinogen III -> 2 CO2 + 2 5-Deoxyadenosine + 2 L-methionine + Protoporphyrinogen IX  (cytoplasm)
   Genes: DV51_RS05825

6. protoporphyrinogen oxidase (anaerobic), EC 1.3.3.4
   3 Fumarate + Protoporphyrinogen IX -> Protoporphyrin + 3 Succinate  (cytoplasm)

7. alpha-ribazole 5-phosphate phosphatase, EC 3.1.3.-
   N1-(5-Phospho-alpha-D-ribosyl)-5,6-dimethylbenzimidazole + H2O -> phosphate + N1-(alpha-D-ribosyl)-5,6-dimethylbenzimidazole  (cytoplasm)

8. uroporphyrinogen methyltransferase, EC 2.1.1.107
   2 S-Adenosyl-L-methionine + Uroporphyrinogen III -> 2 S-Adenosyl-L-homocysteine + dihydrosirohydrochlorin + H+  (cytoplasm)

9. sirohydrochlorin dehydrogenase (NAD), EC 1.3.1.76, 2.1.1.107
   dihydrosirohydrochlorin + NAD+ -> H+ + NADH + sirohydrochlorin  (cytoplasm)

10. sirohydrochlorin ferrochelatase, EC 2.1.1.107, 1.3.1.76, 4.99.1.4
   Fe2+ + sirohydrochlorin -> 3 H+ + Siroheme  (cytoplasm)

Subsystem: Vitamin B12 metabolism